1825069.0 (lanl/friendlyNets): Valine, leucine and isoleucine biosynthesis
Organism: Streptococcus marmotae
10 reactions and 8 genes.
The model file names no subsystems; reactions are grouped by the subsystem or pathway that their identifiers have in BiGG, VMH, KEGG or MetaCyc, so a group may be only a fragment of its pathway.

reaction | equation | compartment | EC | gene rule | PMID
rxn00902_c0: acetyl-CoA:3-methyl-2-oxobutanoate C-acetyltransferase (thioester-hydrolysing, carboxymethyl-forming) | H2O + Acetyl-CoA + 3-Methyl-2-oxobutanoate → 2-Isopropylmalate + CoA + H+ | cytosol | 2.3.3.13, 4.1.3.12 | WP_067086150.1 | -
rxn02789_c0: 2-Isopropylmalate hydro-lyase | 2-Isopropylmalate ⇌ H2O + 2-Isopropylmaleate | cytosol | 4.2.1.33 | WP_067086137.1 or WP_067086140.1 or (WP_067086137.1 and WP_067086140.1) | -
rxn02811_c0: 3-Isopropylmalate hydro-lyase | 3-Isopropylmalate ⇌ 2-Isopropylmaleate + H2O | cytosol | 4.2.1.33 | WP_067086137.1 or WP_067086140.1 or (WP_067086137.1 and WP_067086140.1) | -
rxn03435_c0: (R)-2,3-Dihydroxy-3-methylpentanoate:NADP+ oxidoreductase (isomerizing) | 2,3-Dihydroxy-3-methylvalerate + NADP ⇌ (R)-3-Hydroxy-3-methyl-2-oxopentanoate + NADPH + H+ | cytosol | 1.1.1.86 | WP_067086497.1 | -
rxn03062_c0: 3-Isopropylmalate:NAD+ oxidoreductase | NAD + 3-Isopropylmalate ⇌ 2-isopropyl-3-oxosuccinate + NADH + H+ | cytosol | 1.1.1.85 | WP_067086147.1 | -
rxn01208_c0: 2-Oxo-4-methyl-3-carboxypentanoate decarboxylation | H+ + 2-isopropyl-3-oxosuccinate → CO2 + 4MOP | cytosol | - | - | -
rxn03437_c0: (R)-2,3-Dihydroxy-3-methylpentanoate hydro-lyase | 2,3-Dihydroxy-3-methylvalerate → H2O + 3MOP | cytosol | 4.2.1.9 | WP_067086505.1 | -
rxn00735_c0: (2R,3S)-3-methylmalate:NAD+ oxidoreductase | NADH + CO2 + 2-Oxobutyrate ⇌ D-erythro-3-Methylmalate + NAD | cytosol | 1.1.1.85 | WP_067086147.1 | -
rxn03068_c0: (R)-2,3-Dihydroxy-3-methylbutanoate:NADP+ oxidoreductase (isomerizing) | NADP + 2,3-Dihydroxy-isovalerate ⇌ 2-Oxo-3-hydroxyisovalerate + NADPH + H+ | cytosol | 1.1.1.86 | WP_067086497.1 | -
rxn08043_c0: pyruvate:2-oxobutanoate acetaldehydetransferase (decarboxylating) | Pyruvate + H+ + 2-Oxobutyrate → 2-Aceto-2-hydroxybutanoate + CO2 | cytosol | 2.2.1.6 | WP_067086502.1 or WP_067086499.1 | -